A KEGG organism pathway
Organism: Oligella ureolytica (Prokaryotes > Bacteria > Betaproteobacteria > Oligella)
Derived from the reference map by orthology, which does not show that the pathway is active here.

[Reaction sequence 1]
(1) Oxaloacetate + Acetyl-CoA => Citrate. Citrate + CoA <=> Acetyl-CoA + H2O + Oxaloacetate (R00351, EC 2.3.3.1, 2.3.3.5). Catalysed by citrate synthase: I6G29_01885, I6G29_02595; 2-methylcitrate synthase: prpC (I6G29_02640).
(2) Citrate => Isocitrate. Citrate <=> cis-Aconitate + H2O (R01325, EC 4.2.1.3). Catalysed by aconitate hydratase: acnA (I6G29_02665); aconitate hydratase 2 / 2-methylisocitrate dehydratase: acnB (I6G29_02655). Then: Isocitrate <=> cis-Aconitate + H2O (R01900, EC 4.2.1.3). Catalysed by aconitate hydratase: acnA; aconitate hydratase 2 / 2-methylisocitrate dehydratase: acnB. Alternatively: Citrate <=> Isocitrate (R01324, EC 4.2.1.3). Catalysed by aconitate hydratase: acnA; aconitate hydratase 2 / 2-methylisocitrate dehydratase: acnB.
(3) Isocitrate => 2-Oxoglutarate. Isocitrate + NADP+ <=> Oxalosuccinate + NADPH + H+ (R01899, EC 1.1.1.42). Catalysed by isocitrate dehydrogenase: icd (I6G29_10660). Then: Oxalosuccinate <=> 2-Oxoglutarate + CO2 (R00268, EC 1.1.1.42). Catalysed by isocitrate dehydrogenase: icd. Alternatively: Isocitrate + NADP+ <=> 2-Oxoglutarate + CO2 + NADPH + H+ (R00267, EC 1.1.1.42). Catalysed by isocitrate dehydrogenase: icd.

[Reaction sequence 2]
(1) L-Glutamate => N-Acetyl-L-glutamate. Acetyl-CoA + L-Glutamate <=> CoA + N-Acetyl-L-glutamate (R00259, EC 2.3.1.1). Catalysed by glutamate N-acetyltransferase / amino-acid N-acetyltransferase: argJ (I6G29_05250); amino-acid N-acetyltransferase: argA (I6G29_02245).
(2) N-Acetyl-L-glutamate => N-Acetyl-L-glutamate 5-phosphate. ATP + N-Acetyl-L-glutamate <=> ADP + N-Acetyl-L-glutamate 5-phosphate (R02649, EC 2.7.2.8). Catalysed by acetylglutamate kinase: argB (I6G29_05680).
(3) N-Acetyl-L-glutamate 5-phosphate => N-Acetyl-L-glutamate 5-semialdehyde. N-Acetyl-L-glutamate 5-semialdehyde + Orthophosphate + NADP+ <=> N-Acetyl-L-glutamate 5-phosphate + NADPH + H+ (R03443, EC 1.2.1.38). Catalysed by N-acetyl-gamma-glutamyl-phosphate reductase: I6G29_05085.
(4) N-Acetyl-L-glutamate 5-semialdehyde => N-Acetylornithine. N-Acetylornithine + 2-Oxoglutarate <=> N-Acetyl-L-glutamate 5-semialdehyde + L-Glutamate (R02283, EC 2.6.1.11). Catalysed by acetylornithine/N-succinyldiaminopimelate aminotransferase: I6G29_06765.
(5) N-Acetylornithine => L-Ornithine. N-Acetylornithine + L-Glutamate <=> L-Ornithine + N-Acetyl-L-glutamate (R02282, EC 2.3.1.35). Catalysed by glutamate N-acetyltransferase / amino-acid N-acetyltransferase: argJ.

[Reaction sequence 3]
(1) 3-Methyl-2-oxobutanoic acid + Acetyl-CoA => alpha-Isopropylmalate. alpha-Isopropylmalate + CoA <=> Acetyl-CoA + 3-Methyl-2-oxobutanoic acid + H2O (R01213, EC 2.3.3.13). Catalysed by 2-isopropylmalate synthase: leuA (I6G29_07615).
(2) alpha-Isopropylmalate => (2R,3S)-3-Isopropylmalate. alpha-Isopropylmalate <=> 2-Isopropylmaleate + H2O (R03968, EC 4.2.1.33). Catalysed by 3-isopropylmalate/(R)-2-methylmalate dehydratase large subunit: leuC (I6G29_00300), I6G29_01820; 3-isopropylmalate/(R)-2-methylmalate dehydratase small subunit: leuD (I6G29_00305). Then: (2R,3S)-3-Isopropylmalate <=> 2-Isopropylmaleate + H2O (R04001, EC 4.2.1.33). Catalysed by 3-isopropylmalate/(R)-2-methylmalate dehydratase large subunit: leuC, I6G29_01820; 3-isopropylmalate/(R)-2-methylmalate dehydratase small subunit: leuD.
(3) (2R,3S)-3-Isopropylmalate => 4-Methyl-2-oxopentanoate. (2R,3S)-3-Isopropylmalate + NAD+ <=> (2S)-2-Isopropyl-3-oxosuccinate + NADH + H+ (R04426, EC 1.1.1.85). Catalysed by 3-isopropylmalate dehydrogenase: leuB (I6G29_00310). Then: 4-Methyl-2-oxopentanoate + CO2 <=> (2S)-2-Isopropyl-3-oxosuccinate (R01652). Non-enzymatic.

[Reaction sequence 4 (genes listed for only part of it)]
(1) Pyruvate => (S)-2-Acetolactate. (S)-2-Acetolactate + CO2 <=> 2 Pyruvate (R00226, EC 2.2.1.6). Catalysed by acetolactate synthase I/II/III large subunit: ilvB (I6G29_04270), ilvB (I6G29_07365); acetolactate synthase I/III small subunit: ilvN (I6G29_04265).
(2) (S)-2-Acetolactate <=> 3-Hydroxy-3-methyl-2-oxobutanoic acid (R05071, EC 1.1.1.86). Catalysed by ketol-acid reductoisomerase: ilvC (I6G29_04260).
(3) 3-Hydroxy-3-methyl-2-oxobutanoic acid => (R)-2,3-Dihydroxy-3-methylbutanoate. (R)-2,3-Dihydroxy-3-methylbutanoate + NADP+ <=> 3-Hydroxy-3-methyl-2-oxobutanoic acid + NADPH + H+ (R04440, EC 1.1.1.86). Catalysed by ketol-acid reductoisomerase: ilvC.
- Alternative to steps 2-3: (S)-2-Acetolactate => (R)-2,3-Dihydroxy-3-methylbutanoate. (R)-2,3-Dihydroxy-3-methylbutanoate + NADP+ <=> (S)-2-Acetolactate + NADPH + H+ (R04439, EC 1.1.1.86). Catalysed by ketol-acid reductoisomerase: ilvC.
(4) (R)-2,3-Dihydroxy-3-methylbutanoate => 3-Methyl-2-oxobutanoic acid. (R)-2,3-Dihydroxy-3-methylbutanoate <=> 3-Methyl-2-oxobutanoic acid + H2O (R04441, EC 4.2.1.9). Catalysed by dihydroxy-acid dehydratase: ilvD (I6G29_05485).
(5) 3-Methyl-2-oxobutanoic acid <=> L-Valine. Reaction R01214. No gene is listed for this step.
(6) New starting compound: 2-Oxobutanoate => (S)-2-Aceto-2-hydroxybutanoate. Pyruvate + 2-Oxobutanoate <=> (S)-2-Aceto-2-hydroxybutanoate + CO2 (R08648, EC 2.2.1.6). Catalysed by acetolactate synthase I/II/III large subunit: ilvB; acetolactate synthase I/III small subunit: ilvN.
(7) (S)-2-Aceto-2-hydroxybutanoate <=> (R)-3-Hydroxy-3-methyl-2-oxopentanoate (R05069, EC 1.1.1.86). Catalysed by ketol-acid reductoisomerase: ilvC.
(8) (R)-3-Hydroxy-3-methyl-2-oxopentanoate => (R)-2,3-Dihydroxy-3-methylpentanoate. (R)-2,3-Dihydroxy-3-methylpentanoate + NADP+ <=> (R)-3-Hydroxy-3-methyl-2-oxopentanoate + NADPH + H+ (R05068, EC 1.1.1.86). Catalysed by ketol-acid reductoisomerase: ilvC.
(9) (R)-2,3-Dihydroxy-3-methylpentanoate => (S)-3-Methyl-2-oxopentanoic acid. (R)-2,3-Dihydroxy-3-methylpentanoate <=> (S)-3-Methyl-2-oxopentanoic acid + H2O (R05070, EC 4.2.1.9). Catalysed by dihydroxy-acid dehydratase: ilvD.
(10) (S)-3-Methyl-2-oxopentanoic acid <=> L-Isoleucine. Reaction R02199. No gene is listed for this step.

[Reaction sequence 5 (genes listed for only part of it)]
(1) Pyruvate => (R)-2-Methylmalate. Reaction R07399. No gene is listed for this step.
(2) (R)-2-Methylmalate => 2-Methylmaleate. (R)-2-Methylmalate <=> 2-Methylmaleate + H2O (R03896, EC 4.2.1.35). Catalysed by 3-isopropylmalate/(R)-2-methylmalate dehydratase large subunit: leuC, I6G29_01820; 3-isopropylmalate/(R)-2-methylmalate dehydratase small subunit: leuD.
(3) 2-Methylmaleate => D-erythro-3-Methylmalate. 2-Methylmaleate + H2O <=> D-erythro-3-Methylmalate (R03898, EC 4.2.1.35). Catalysed by 3-isopropylmalate/(R)-2-methylmalate dehydratase large subunit: leuC, I6G29_01820; 3-isopropylmalate/(R)-2-methylmalate dehydratase small subunit: leuD.
(4) D-erythro-3-Methylmalate => 2-Oxobutanoate. 2-Oxobutanoate + CO2 + NADH + H+ <=> D-erythro-3-Methylmalate + NAD+ (R00994, EC 1.1.1.85). Catalysed by 3-isopropylmalate dehydrogenase: leuB.

[Further reactions]
- L-Aspartate => 4-Phospho-L-aspartate. ATP + L-Aspartate <=> ADP + 4-Phospho-L-aspartate (R00480, EC 2.7.2.4). Catalysed by aspartate kinase: I6G29_02695.
- 4-Phospho-L-aspartate => L-Aspartate 4-semialdehyde. L-Aspartate 4-semialdehyde + Orthophosphate + NADP+ <=> 4-Phospho-L-aspartate + NADPH + H+ (R02291, EC 1.2.1.11). Catalysed by aspartate-semialdehyde dehydrogenase: asd (I6G29_00315).
- 2-Oxoglutarate => Succinyl-CoA. 2-Oxoglutarate + CoA + NAD+ <=> Succinyl-CoA + CO2 + NADH + H+ (R08549, EC 1.2.1.105). Catalysed by 2-oxoglutarate dehydrogenase E1 component: I6G29_03825; dihydrolipoyl dehydrogenase: lpdA (I6G29_00730), lpdA (I6G29_03815), I6G29_09175; 2-oxoglutarate dehydrogenase E2 component (dihydrolipoamide succinyltransferase): odhB (I6G29_03820).
- 2-Oxoadipate => Glutaryl-CoA. 2-Oxoadipate + CoA + NAD+ <=> Glutaryl-CoA + CO2 + NADH + H+ (R01933, EC 1.2.1.-). Catalysed by dihydrolipoyl dehydrogenase: lpdA, I6G29_09175; 2-oxoglutarate dehydrogenase E2 component (dihydrolipoamide succinyltransferase): odhB.
- 2-Oxoadipate <=> L-2-Aminoadipate. L-2-Aminoadipate + 2-Oxoglutarate <=> 2-Oxoadipate + L-Glutamate (R01939, EC 2.6.1.39). Catalysed by 2-aminoadipate transaminase: I6G29_02660.
- Pyruvate => Acetyl-CoA. Pyruvate + CoA + NAD+ <=> Acetyl-CoA + CO2 + NADH + H+ (R00209, EC 1.2.1.104). Catalysed by pyruvate dehydrogenase E1 component: aceE (I6G29_00740); dihydrolipoyl dehydrogenase: lpdA, I6G29_09175; pyruvate dehydrogenase E2 component (dihydrolipoyllysine-residue acetyltransferase): aceF (I6G29_00735).
- 3-Methyl-2-oxobutanoic acid => 2-Methylpropanoyl-CoA. 3-Methyl-2-oxobutanoic acid + CoA + NAD+ <=> 2-Methylpropanoyl-CoA + CO2 + NADH + H+ (R01210, EC 1.2.1.25). Catalysed by dihydrolipoyl dehydrogenase: lpdA, I6G29_09175.
- (S)-3-Methyl-2-oxopentanoic acid => (S)-2-Methylbutanoyl-CoA. (S)-3-Methyl-2-oxopentanoic acid + CoA + NAD+ <=> (S)-2-Methylbutanoyl-CoA + CO2 + NADH + H+ (R03171, EC 1.2.1.25). Catalysed by dihydrolipoyl dehydrogenase: lpdA, I6G29_09175.
- alpha-Isopropylmalate => (2R,3S)-3-Isopropylmalate. (2R,3S)-3-Isopropylmalate <=> alpha-Isopropylmalate (R10170, EC 4.2.1.33). Catalysed by 3-isopropylmalate/(R)-2-methylmalate dehydratase large subunit: leuC, I6G29_01820; 3-isopropylmalate/(R)-2-methylmalate dehydratase small subunit: leuD.
- (2R,3S)-3-Isopropylmalate => 4-Methyl-2-oxopentanoate. (2R,3S)-3-Isopropylmalate + NAD+ <=> 4-Methyl-2-oxopentanoate + CO2 + NADH + H+ (R10052, EC 1.1.1.85). Catalysed by 3-isopropylmalate dehydrogenase: leuB.
- 4-Methyl-2-oxopentanoate => 3-Methylbutanoyl-CoA. 4-Methyl-2-oxopentanoate + CoA + NAD+ <=> 3-Methylbutanoyl-CoA + CO2 + NADH + H+ (R01651, EC 1.2.1.25). Catalysed by dihydrolipoyl dehydrogenase: lpdA, I6G29_09175.
- L-Alanine <=> Pyruvate. L-Alanine + Glyoxylate <=> Pyruvate + Glycine (R00369, EC 2.6.1.-). Catalysed by 2-aminoadipate transaminase: I6G29_02660.
- 2-(2'-Methylthio)ethylmalic acid <=> 3-(2'-Methylthio)ethylmalic acid (R08620, EC 4.2.1.170). Catalysed by 3-isopropylmalate/(R)-2-methylmalate dehydratase large subunit: leuC, I6G29_01820.
- 2-(3'-Methylthio)propylmalic acid <=> 3-(3'-Methylthio)propylmalic acid (R08624, EC 4.2.1.170). Catalysed by 3-isopropylmalate/(R)-2-methylmalate dehydratase large subunit: leuC, I6G29_01820.
- 2-(4'-Methylthio)butylmalic acid <=> 3-(4'-Methylthio)butylmalic acid (R08628, EC 4.2.1.170). Catalysed by 3-isopropylmalate/(R)-2-methylmalate dehydratase large subunit: leuC, I6G29_01820.
- 2-(5'-Methylthio)pentylmalic acid <=> 3-(5'-Methylthio)pentylmalic acid (R08634, EC 4.2.1.170). Catalysed by 3-isopropylmalate/(R)-2-methylmalate dehydratase large subunit: leuC, I6G29_01820.
- 2-(6'-Methylthio)hexylmalic acid <=> 3-(6'-Methylthio)hexylmalic acid (R08641, EC 4.2.1.170). Catalysed by 3-isopropylmalate/(R)-2-methylmalate dehydratase large subunit: leuC, I6G29_01820.
- 2-(7'-Methylthio)heptylmalic acid <=> 3-(7'-Methylthio)heptylmalic acid (R08645, EC 4.2.1.170). Catalysed by 3-isopropylmalate/(R)-2-methylmalate dehydratase large subunit: leuC, I6G29_01820.

The pathway described above: 2-Oxocarboxylic acid metabolism - Oligella ureolytica
KEGG pathway oue01210
Class: Pathway map

2-Oxocarboxylic acids, also called 2-oxo acids and alpha-keto acids, are the most elementary set of metabolites that includes pyruvate (2-oxopropanoate), 2-oxobutanoate, oxaloacetate (2-oxosuccinate) and 2-oxoglutarate. This diagram illustrates the architecture of chain extension and modification reaction modules for 2-oxocarboxylic acids. The chain extension module RM001 is a tricarboxylic pathway where acetyl-CoA derived carbon is used to extend the chain length by one. The chain modification modules RM002 (including RM032) and RM033, together with a reductive amination step (RC00006 or RC00036), generate basic and branched-chain amino acids, respectively. The modification module RM030 is used in the biosynthesis of glucosinolates, a class of plant secondary metabolites, for conversion to oxime followed by addition of thio-glucose moiety. Furthermore, the chain extension from 2-oxoadipate to 2-oxosuberate is followed by coenzyme B biosynthesis in methonogenic archaea.

[Modules complete in this genome]
- Ornithine biosynthesis, glutamate => ornithine (M00028)
- Citrate cycle, first carbon oxidation, oxaloacetate => 2-oxoglutarate (M00010)
- Citrate cycle, second carbon oxidation, 2-oxoglutarate => oxaloacetate (M00011)
- Leucine biosynthesis, 2-oxoisovalerate => 2-oxoisocaproate (M00432)
- Pyruvate oxidation, pyruvate => acetyl-CoA (M00307)

[Related pathways]
- Citrate cycle (TCA cycle); Arginine biosynthesis; Alanine, aspartate and glutamate metabolism; Glycine, serine and threonine metabolism; Cysteine and methionine metabolism; Valine, leucine and isoleucine biosynthesis; Lysine biosynthesis; Lysine degradation; Pyruvate metabolism; Propanoate metabolism; Methane metabolism
